L-isoleucine biosynthesis II in an organism or community that the file does not name
Subsystem of SRR22360833_bin.13 (ParkinsonLab/Chicken_microbiome), a genome-scale metabolic model of an organism or community that the file does not name. It holds 3 reactions and 2 genes.

1. L-Leucine:2-oxoglutarate aminotransferase, EC 2.6.1.42
   2-Oxoglutarate + L-Leucine <=> L-Glutamate + 4MOP  (cytosol)
   Genes: k141_179329_5919_4864 or k141_185913_2677_1505
   KEGG R01090; MetaNetX MNXR96229

2. L-Valine:2-oxoglutarate aminotransferase, EC 2.6.1.42
   2-Oxoglutarate + L-Valine <=> L-Glutamate + 3-Methyl-2-oxobutanoate  (cytosol)
   Genes: k141_179329_5919_4864 or k141_185913_2677_1505
   KEGG R01214; MetaNetX MNXR96230

3. L-Isoleucine:2-oxoglutarate aminotransferase, EC 2.6.1.42
   2-Oxoglutarate + L-Isoleucine <=> L-Glutamate + 3MOP  (cytosol)
   Genes: k141_179329_5919_4864 or k141_185913_2677_1505
   KEGG R02199; MetaNetX MNXR96228